Butanoate metabolism in an organism or community that the file does not name
Subsystem of 1496.3072.PATRIC.KEGGprot.bhi (csbl/cdifficile_diet_interactions), a genome-scale metabolic model of an organism or community that the file does not name. It holds 7 reactions and 16 genes.
The model file names no subsystems; reactions are grouped by the subsystem or pathway that their identifiers have in BiGG, VMH, KEGG or MetaCyc, so a group may be only a fragment of its pathway.
Identifiers like cdf:CD630_07150 are KEGG genes, often of other species, which seem to stand in for this genome's matching genes.

- Phosphate + Butyryl-CoA ⇌ Butanoylphosphate + CoA in the cytosol. Butanoyl-Coa:Phosphate Butanoyltransferase (EC 2.3.1.19), encoded by cdf:CD630_07150 or cdf:CD630_24250 or ddf:DEFDS_1240 or cdf:CD630_01120 or cni:Calni_0776.
- ATP + Butyrate ⇌ ADP + Butanoylphosphate in the cytosol. Atp:Butanoate 1-Phosphotransferase (EC 2.7.2.7), encoded by cdf:CD630_01130 or cdf:CD630_23790 or cdf:CD630_24260.
- 3-Butenoyl-CoA ⇌ Crotonyl-CoA in the cytosol. Vinylacetyl-CoA delta3-delta2-isomerase (EC 5.3.3.3), encoded by cdf:CD630_23410.
- NADPH + H+ + Succinyl-CoA ⇌ NADP + CoA + 4-Oxobutanoate in the cytosol. Succinate-Semialdehyde:Nadp+ Oxidoreductase (Coa-Acylating) (EC 1.2.1.76), encoded by cdf:CD630_23420.
- 4-Oxobutanoate + NADH + H+ ⇌ 4-Hydroxybutanoate + NAD in the cytosol. 4-Hydroxybutanoate:NAD+ oxidoreductase (EC 1.1.1.61, 1.2.1.16), encoded by cdf:CD630_23380.
- Acetyl-CoA + 4-Hydroxybutanoate ⇌ 4-Hydroxybutyryl-CoA + Acetate in the cytosol. RXN-8889 (EC 2.8.3.-), encoded by cdf:CD630_23390 or ctyk:CTK_C07660 or med:MELS_0437.
- Acetate + Butyryl-CoA ⇌ Butyrate + Acetyl-CoA in the cytosol. Butanoyl-CoA:acetate CoA-transferase (EC 2.8.3.8), encoded by cdc:CD196_2519 or cdc:CD196_2518.

Genes: cdc:CD196_2519, cdc:CD196_2518, cdf:CD630_23380, cdf:CD630_07150, cdf:CD630_24250, ddf:DEFDS_1240, cdf:CD630_01120, cni:Calni_0776, cdf:CD630_23390, ctyk:CTK_C07660, med:MELS_0437, cdf:CD630_01130, cdf:CD630_23790, cdf:CD630_24260, cdf:CD630_23410, cdf:CD630_23420